One subsystem of iPiccel954 (pnnl/p_celeri_GEM), a genome-scale metabolic model of an organism or community that the file does not name: 6 reactions and 2 genes.

- H2O + HSO3 + O2 → 2 H+ + Hydrogen peroxide + Sulfate in the cytosol. sulfite_oxidase (EC 1.8.3.1), encoded by GENE4062452 or GENE4064418.
- H2O + HSO3 + O2 → 2 H+ + Hydrogen peroxide + Sulfate in the mitochondrion. sulfite oxidase, mitochondria (EC 1.8.3.1), encoded by GENE4062452 or GENE4064418.
- 6 Reduced ferredoxin + 6 H+ + HSO3 → 6 Oxidized ferredoxin + 3 H2O + Hydrogen sulfide in the chloroplast. sulfite reductase (ferredoxin), no gene assigned.
- HSO3 + Sulfur ⇌ H+ + Thiosulfate in the extracellular space. Thiosulfate formation, spontaneous, no gene assigned.
- Aryl sulfate + H2O → 2 H+ + Phenol + Sulfate in the cytosol. aryl-sulfate_sulfohydrolase, no gene assigned.
- 3'-Phosphoadenylyl sulfate + Phenol ⇌ Aryl sulfate + Adenosine 3',5'-bisphosphate in the cytosol. 3'-Phosphoadenylylsulfate:phenol_sulfotransferase, no gene assigned.

Genes: GENE4062452, GENE4064418

Subsystem: Sulfur metabolism